A KEGG organism pathway
Organism: Candidatus Pantoea carbekii (Prokaryotes > Bacteria > Enterobacteria > Pantoea)
Projected from a reference pathway through KEGG orthologs, so not all of it need apply to this organism.

Genes:
* HHS_05590: hypothetical protein [K09475]
* cpxR (HHS_01010): DNA-binding transcriptional regulator CpxR [K07662]
* dnaA (HHS_00320): DnaA protein [K02313]
* HHS_01840: carbon storage regulator [K03563]
* glnA (HHS_00750): glutamine synthetase [K01915; EC 6.3.1.2]
* HHS_02190: cAMP-regulatory protein [K10914]

The pathway described above: Two-component system - Candidatus Pantoea carbekii
KEGG pathway hhs02020
Class: Environmental Information Processing > Signal transduction
